One subsystem of SRR9220335.asm1 (Gibbons-Lab/2021_microbiome_course_data), a genome-scale metabolic model of an organism or community that the file does not name: 20 reactions and 13 genes.
The model file names no subsystems; reactions are grouped by the subsystem or pathway that their identifiers have in BiGG, VMH, KEGG or MetaCyc, so a group may be only a fragment of its pathway.

reaction | equation | compartment | EC | gene rule | PMID
Betaine-aldehyde dehydrogenase | Betaine aldehyde + H2O + Nicotinamide adenine dinucleotide phosphate → Glycine betaine + 2 H+ + Nicotinamide adenine dinucleotide phosphate - reduced | cytosol | 1.2.1.8 | k141_257_7 | -
CHOLINE-SULFATASE-RXN | Choline sulfate + H2O → Choline + H+ + Sulfate | cytosol | 3.1.6.6 | k141_99_131 | -
Creatinase | Creatine cytosol + H2O → Sarcosine + Urea | cytosol | - | k141_78_54 | -
Dimethylglycine dehydrogenase | N,N-Dimethylglycine + H2O + Nicotinamide adenine dinucleotide ⇌ Formaldehyde + H+ + Nicotinamide adenine dinucleotide - reduced + Sarcosine | cytosol | - | k141_130_51 and k141_169_161 | -
Sarcosine oxidase  tetrahydrofolate dependent | O2 + Sarcosine + 5,6,7,8-Tetrahydrofolate → Glycine + Hydrogen peroxide + 5,10-Methylenetetrahydrofolate | cytosol | - | k141_116_152 | -
Carnitine 3 dehydrogenase | L-Carnitine + Nicotinamide adenine dinucleotide → 3 dehydrocarnitine + H+ + Nicotinamide adenine dinucleotide - reduced | cytosol | - | - | -
3 oxoacid CoA transferase  Succinyl CoA dehydrocarnitine | 3 dehydrocarnitine + Succinyl-CoA → 3 dehydrocarnitine coenzyme A + Succinate | cytosol | - | k141_301_33 and k141_301_34 | -
Glycine betaine CoA C acetyltransferase | Coenzyme A + 3 dehydrocarnitine coenzyme A ⇌ Acetyl-CoA + Glycine betaine coenzyme A | cytosol | - | k141_292_23 | -
Glycine betaine CoA thioesterase | Glycine betaine coenzyme A + H2O → Coenzyme A + Glycine betaine + H+ | cytosol | - | - | -
Gamma glutamyl delta amino valeric acid hydrolase | Gamma glutamyl gamma delta Aminovalerate acid + H2O → 5-Aminopentanoate + L-Glutamate | cytosol | - | k141_185_54 | -
Gamma glutamyl cadaverine synthase | 1,5-Diaminopentane + ATP + L-Glutamate → ADP + Gamma glutamyl cadaverine synthase + H+ + Phosphate | cytosol | - | k141_185_53 | -
Gamma glutamyl cadaverine oxidase | Gamma glutamyl cadaverine synthase + H2O + O2 → Gamma glutamyl delta Aminopentanal + Hydrogen peroxide + Ammonium | cytosol | - | k141_185_57 | -
Gamma glutamyl delta aminovalerate dehydrogenase | Gamma glutamyl delta Aminopentanal + H2O + Nicotinamide adenine dinucleotide ⇌ Gamma glutamyl gamma delta Aminovalerate acid + 2 H+ + Nicotinamide adenine dinucleotide - reduced | cytosol | - | k141_185_56 | -
Gamma glutamyl diaminopropane synthase | 1 3 Diaminopropane + ATP + L-Glutamate → ADP + Gamma glutamyl diaminopropane + H+ + Phosphate | cytosol | - | k141_185_53 | -
Gamma glutamyl diaminopropane oxidase | Gamma glutamyl diaminopropane + H2O + O2 → Gamma glutamyl beta Aminopropion aldehyde + Hydrogen peroxide + Ammonium | cytosol | - | k141_185_57 | -
Gamma glutamyl beta aminopropionate dehydrogenase | Gamma glutamyl beta Aminopropion aldehyde + H2O + Nicotinamide adenine dinucleotide ⇌ Gamma glutamyl gamma beta Aminopropionate + 2 H+ + Nicotinamide adenine dinucleotide - reduced | cytosol | - | k141_185_56 | -
Gamma glutamyl beta aminopropionic acid hydrolase | Gamma glutamyl gamma beta Aminopropionate + H2O → Beta-Alanine + L-Glutamate | cytosol | - | k141_185_54 | -
Gamma glutamyl spermidine synthase | ATP + L-Glutamate + Spermidine → ADP + Gamma glutamyl spermidine + H+ + Phosphate | cytosol | - | k141_185_53 | -
Gamma glutamyl spermidine oxidase | Gamma glutamyl spermidine + H2O + O2 → 1 3 Diaminopropane + Gamma-glutamyl-gamma-butyraldehyde + Hydrogen peroxide | cytosol | - | k141_185_57 | -
Gamma glutamyl gamma aminobutyric acid dehydrogenase | Gamma-glutamyl-gamma-butyraldehyde + H2O + Nicotinamide adenine dinucleotide ⇌ Gamma-glutamyl-gamma aminobutyric acid + 2 H+ + Nicotinamide adenine dinucleotide - reduced | cytosol | - | k141_185_56 | -

Genes: k141_257_7, k141_99_131, k141_78_54, k141_130_51, k141_169_161, k141_185_54, k141_185_56, k141_185_57, k141_185_53, k141_292_23, k141_301_33, k141_301_34, k141_116_152

Subsystem: Alternate Carbon and Nitrogen source, Amines and Polyamines Metabolism